One subsystem of SRR9220025.asm1 (Gibbons-Lab/2021_microbiome_course_data), a genome-scale metabolic model of an organism or community that the file does not name: 3 reactions and 3 genes.
The model file names no subsystems; reactions are grouped by the subsystem or pathway that their identifiers have in BiGG, VMH, KEGG or MetaCyc, so a group may be only a fragment of its pathway.

reaction | equation | compartment | EC | gene rule | PMID
Nicotinate-mononucleotide adenylyltransferase | ATP + Deamino-NAD+ + L-Glutamine + H2O → AMP + L-Glutamate + H+ + Nicotinamide adenine dinucleotide + Diphosphate | cytosol | 6.3.5.1 | k141_10_50 | -
Purine nucleoside phosphorylase | Phosphate + N Ribosylnicotinamide ⇌ H+ + Nicotinamide + Alpha-D-Ribose 1-phosphate | cytosol | 2.4.2.1 | k141_53_95 or k141_53_96 | -
Nucleotide phosphatase | H+ + Nicotinate + Alpha-D-Ribose 1-phosphate → Nicotinate D-ribonucleoside + Phosphate | cytosol | 2.4.2.1 | k141_53_96 | -

Genes: k141_10_50, k141_53_96, k141_53_95

Subsystem: NAD Metabolism